Alanine and aspartate metabolism in Campylobacter rectus RM3267
Subsystem of AGORA 1.03 Campylobacter rectus RM3267, a genome-scale metabolic model of Campylobacter rectus RM3267. It holds 8 reactions and 10 genes.

1. Alanine Racemase (ALAR), EC 5.1.1.1
   L-alanine ⇌ D-alanine  (cytosol)
   Genes: 553218.4.peg.534

2. D-alanine--D-alanine ligase (EC 6.3.2.4) (ALAALA)
   2 D-alanine + ATP → ADP + D-Alanyl-D-alanine + proton + hydrogenphosphate  (cytosol)
   Genes: unknown gene

3. N-Acetyl-L-Aspartate Amidohydrolase (NACASPAH), EC 3.5.1.14, 3.5.1.15
   N-acetyl-L-aspartate(2-) + Water → acetate + L-aspartate(1-)  (cytosol)
   Genes: g.2258.peg.709

4. Argininosuccinate Synthase (ARGSS), EC 6.3.4.5
   L-aspartate(1-) + ATP + L-citrulline → AMP + N(omega)-(L-Arginino)succinate + proton + Diphosphate  (cytosol)
   Genes: 553218.4.peg.2359

5. Argininosuccinate Lyase (ARGSL), EC 4.3.2.1
   N(omega)-(L-Arginino)succinate ⇌ L-argininium(1+) + Fumarate  (cytosol)
   Genes: 553218.4.peg.1259

6. L-aspartase (ASPT), EC 4.3.1.1
   L-aspartate(1-) → Fumarate + Ammonium  (cytosol)
   Genes: 553218.4.peg.1369

7. Aspartate Transaminase (ASPTA), EC 2.6.1.1
   2-Oxoglutarate + L-aspartate(1-) ⇌ L-glutamate(1-) + Oxaloacetate  (cytosol)
   Genes: 553218.4.peg.2711 or 553218.4.peg.455

8. L-Asparagine Amidohydrolase / Cyanoamino Acid Metabolism / Nitrogen Metabolism Ec:3.5.1.1 Ec:3.5.1.38 (r0127)
   L-asparagine + Water → L-aspartate(1-) + Ammonium  (cytosol)
   Genes: 553218.4.peg.221 or 553218.4.peg.2513 or 553218.4.peg.315